1235829.3 (emmamglass/PATHGENN): Fatty acid biosynthesis
Organism: Streptococcus pyogenes A20
36 reactions and 14 genes.
The model file names no subsystems; reactions are grouped by the subsystem or pathway that their identifiers have in BiGG, VMH, KEGG or MetaCyc, so a group may be only a fragment of its pathway.
Identifiers like spz:M5005_Spy0766 are KEGG genes, often of other species, which seem to stand in for this genome's matching genes.

1. Fatty-Acyl-Acp Hydrolase (N-C8:0), EC 3.1.2.-, 3.1.2.14
   Octanoyl-ACP + H2O ⇌ octanoate + ACP + H+  (cytosol)
   Genes: spz:M5005_Spy0766

2. Fatty-Acyl-Acp Hydrolase (N-C10:0), EC 3.1.2.-, 3.1.2.14
   Decanoyl-ACP + H2O ⇌ Decanoate + H+ + ACP  (cytosol)
   Genes: spz:M5005_Spy0766

3. 3.1.2.21-RXN, EC 3.1.2.14
   Dodecanoyl-ACP + H2O ⇌ ddca + H+ + ACP  (cytosol)
   Genes: spz:M5005_Spy0766

4. 3-oxo-hexanoyl-[acyl-carrier protein] synthase, EC 2.3.1.179, 2.3.1.180, 2.3.1.41
   Malonyl-acyl-carrierprotein- + Butyryl-ACP ⇌ CO2 + 3-Oxohexanoyl-[acp] + ACP  (cytosol)
   Genes: spy:SPy_1748

5. 3-Hydroxyhexanoyl-[Acyl-Carrier Protein] Reductase, EC 1.1.1.100, 2.3.1.85, 2.3.1.86
   NADP + D-3-Hydroxyhexanoyl-[acp] ⇌ 3-Oxohexanoyl-[acp] + NADPH  (cytosol)
   Genes: spy:SPy_1749 or spy:SPy_0440

6. 3-oxoacyl-[acyl-carrier-protein] synthase, EC 2.3.1.179, 2.3.1.180, 2.3.1.41
   Myristoyl-ACP + Malonyl-acyl-carrierprotein- ⇌ CO2 + 3-oxohexadecanoyl-acp + ACP  (cytosol)
   Genes: spy:SPy_1748

7. (3R)-3-Hydroxypalmitoyl-[acyl-carrier-protein]:NADP+ oxidoreductase, EC 1.1.1.100, 2.3.1.85, 2.3.1.86
   NADP + 2 H+ + R-3-hydroxypalmitoyl-acyl-carrierprotein- ⇌ 3-oxohexadecanoyl-acp + NADPH  (cytosol)
   Genes: spy:SPy_1749 or spy:SPy_0440

8. 3-oxo-decanoyl-[acyl-carrier protein] synthase, EC 2.3.1.179, 2.3.1.180, 2.3.1.41
   Octanoyl-ACP + Malonyl-acyl-carrierprotein- ⇌ CO2 + 3-oxodecanoyl-acp + ACP  (cytosol)
   Genes: spy:SPy_1748

9. (3R)-3-Hydroxydecanoyl-[acyl-carrier-protein]:NADP+ oxidoreductase, EC 1.1.1.100, 2.3.1.85, 2.3.1.86
   NADP + (R)-3-Hydroxydecanoyl-[acyl-carrier protein] ⇌ 3-oxodecanoyl-acp + NADPH + H+  (cytosol)
   Genes: spy:SPy_1749 or spy:SPy_0440

10. Beta-Ketoacyl-Acp Synthetase, EC 2.3.1.179, 2.3.1.180, 2.3.1.41
   Dodecanoyl-ACP + Malonyl-acyl-carrierprotein- ⇌ CO2 + 3-oxotetradecanoyl-acp + ACP  (cytosol)
   Genes: spy:SPy_1748

11. 3-Oxo-Meristoyl-[Acyl-Carrier Protein] Reductase, EC 1.1.1.100, 2.3.1.85, 2.3.1.86
   NADP + HMA ⇌ 3-oxotetradecanoyl-acp + NADPH  (cytosol)
   Genes: spy:SPy_1749 or spy:SPy_0440

12. 3-oxo-octanoyl-[acyl-carrier protein] synthase, EC 2.3.1.179, 2.3.1.180, 2.3.1.41
   H+ + Hexanoyl-ACP + Malonyl-acyl-carrierprotein- ⇌ CO2 + 3-oxooctanoyl-acp + ACP  (cytosol)
   Genes: spy:SPy_1748

13. (3R)-3-Hydroxyoctanoyl-[acyl-carrier-protein]:NADP+ oxidoreductase, EC 1.1.1.100, 2.3.1.85, 2.3.1.86
   NADP + (R)-3-Hydroxyoctanoyl-[acyl-carrier protein] ⇌ 3-oxooctanoyl-acp + NADPH + H+  (cytosol)
   Genes: spy:SPy_1749 or spy:SPy_0440

14. Acetoacetyl-[Acyl-Carrier Protein] Synthase, EC 2.3.1.179, 2.3.1.180, 2.3.1.41
   Acetyl-ACP + Malonyl-acyl-carrierprotein- ⇌ CO2 + Acetoacetyl-ACP + ACP  (cytosol)
   Genes: spy:SPy_1748

15. (3R)-3-Hydroxybutanoyl-[acyl-carrier protein]:NADP+ oxidoreductase, EC 1.1.1.100, 2.3.1.85, 2.3.1.86
   NADP + (R)-3-Hydroxybutanoyl-[acyl-carrier protein] ⇌ Acetoacetyl-ACP + NADPH  (cytosol)
   Genes: spy:SPy_1749 or spy:SPy_0440

16. 3-oxo-dodecanoyl-[acyl-carrier protein] synthase, EC 2.3.1.179, 2.3.1.180, 2.3.1.41
   Decanoyl-ACP + Malonyl-acyl-carrierprotein- ⇌ CO2 + 3-oxododecanoyl-acp + ACP  (cytosol)
   Genes: spy:SPy_1748

17. 3-Oxo-Dodecanoyl-[Acyl-Carrier Protein] Reductase, EC 1.1.1.100, 2.3.1.85, 2.3.1.86
   NADP + D-3-Hydroxydodecanoyl-[acp] ⇌ 3-oxododecanoyl-acp + NADPH  (cytosol)
   Genes: spy:SPy_1749 or spy:SPy_0440

18. 3-Oxoacyl-[Acyl-Carrier-Protein] Synthase Homolog, EC 2.3.1.-, 2.3.1.179, 2.3.1.41
   H+ + hexadecanoyl-acp + Malonyl-acyl-carrierprotein- ⇌ 3-Oxostearoyl-[acp] + CO2 + ACP  (cytosol)
   Genes: spy:SPy_1748

19. FabD, EC 2.3.1.39, 2.3.1.85, 2.3.1.86
   H+ + Malonyl-CoA + ACP ⇌ CoA + Malonyl-acyl-carrierprotein-  (cytosol)
   Genes: spy:SPy_1750

20. Acyl-Coenzyme A Ligase, EC 6.2.1.3
   Palmitate + ATP + CoA → Palmitoyl-CoA + PPi + AMP + H+  (cytosol)
   Genes: spz:M5005_Spy0433 or bgm:CAL15_20670

21. 2enoyl-acp reductase (c4:0), EC 1.3.1.9, 2.3.1.86
   Butyryl-ACP + NAD ⇌ But-2-enoyl-[acyl-carrier protein] + NADH + 2 H+  (cytosol)
   Genes: spy:SPy_1751

22. Crotonoyl-[Acyl-Carrier-Protein] Hydratase, EC 4.2.1.58
   (R)-3-Hydroxybutanoyl-[acyl-carrier protein] ⇌ H2O + But-2-enoyl-[acyl-carrier protein]  (cytosol)
   Genes: spz:M5005_Spy1487

23. C-acyltransferase(decarboxylating, oxoacyl- and enoyl-reducing), EC 1.3.1.9, 2.3.1.86
   Myristoyl-ACP + NAD ⇌ (2E)-Tetradecenoyl-[acp] + NADH + 2 H+  (cytosol)
   Genes: spy:SPy_1751

24. Fatty-Acid Synthase, EC 2.3.1.85, 2.3.1.86, 4.2.1.59
   HMA ⇌ H2O + (2E)-Tetradecenoyl-[acp]  (cytosol)
   Genes: spz:M5005_Spy1487

25. Trans Dodec-2-Enoyl-[Acp] Reductase, EC 1.3.1.9, 2.3.1.86
   NAD + Dodecanoyl-ACP ⇌ (2E)-Dodecenoyl-[acp] + NADH + 2 H+  (cytosol)
   Genes: spy:SPy_1751

26. Fatty-Acid Synthase, EC 2.3.1.85, 2.3.1.86, 4.2.1.58
   D-3-Hydroxydodecanoyl-[acp] ⇌ H2O + (2E)-Dodecenoyl-[acp]  (cytosol)
   Genes: spz:M5005_Spy1487

27. 2enoyl-acp reductase (c16:0), EC 1.3.1.9, 2.3.1.86
   hexadecanoyl-acp + NAD ⇌ (2E)-Hexadecenoyl-[acp] + NADH + H+  (cytosol)
   Genes: spy:SPy_1751

28. Fatty-Acid Synthase, EC 2.3.1.85, 2.3.1.86, 4.2.1.61
   R-3-hydroxypalmitoyl-acyl-carrierprotein- + 2 H+ ⇌ H2O + (2E)-Hexadecenoyl-[acp]  (cytosol)
   Genes: spz:M5005_Spy1487

29. Trans Oct-2-Enoyl-[Acp] Reductase, EC 1.3.1.9, 2.3.1.86
   NAD + Octanoyl-ACP ⇌ (2E)-Octenoyl-[acp] + NADH + H+  (cytosol)
   Genes: spy:SPy_1751

30. Fatty-Acid Synthase, EC 2.3.1.85, 2.3.1.86, 4.2.1.58
   (R)-3-Hydroxyoctanoyl-[acyl-carrier protein] ⇌ H2O + (2E)-Octenoyl-[acp]  (cytosol)
   Genes: spz:M5005_Spy1487

31. 2enoyl-acp reductase (c10:0), EC 1.3.1.9, 2.3.1.86
   NAD + Decanoyl-ACP ⇌ (2E)-Decenoyl-[acp] + NADH + 2 H+  (cytosol)
   Genes: spy:SPy_1751

32. decenoyl-[acyl-carrier-protein] delta2-trans-delta3-cis-isomerase, EC 5.3.3.14
   (2E)-Decenoyl-[acp] ⇌ cis-3-Decenoyl-[acyl-carrier protein]  (cytosol)
   Genes: spy:SPy_1758

33. Fatty-Acid Synthase, EC 2.3.1.85, 2.3.1.86, 4.2.1.58
   (R)-3-Hydroxydecanoyl-[acyl-carrier protein] ⇌ H2O + H+ + (2E)-Decenoyl-[acp]  (cytosol)
   Genes: spz:M5005_Spy1487

34. Trans Hex-2-Enoyl-[Acp]-Reductase, EC 1.3.1.9, 2.3.1.86
   Hexanoyl-ACP + NAD ⇌ (2E)-Hexenoyl-[acp] + NADH + H+  (cytosol)
   Genes: spy:SPy_1751

35. Fatty-Acid Synthase, EC 2.3.1.85, 2.3.1.86, 4.2.1.58
   D-3-Hydroxyhexanoyl-[acp] ⇌ H2O + (2E)-Hexenoyl-[acp]  (cytosol)
   Genes: spz:M5005_Spy1487

36. ACCOACr, EC 6.4.1.2
   ATP + Acetyl-CoA + H2CO3 → Malonyl-CoA + ADP + Phosphate + H+  (cytosol)
   Genes: spy:SPy_1747 or spy:SPy_1743 or spy:SPy_1744 or spy:SPy_1745

Genes: spz:M5005_Spy0766, spz:M5005_Spy0433, bgm:CAL15_20670, spy:SPy_1751, spy:SPy_1747, spy:SPy_1743, spy:SPy_1744, spy:SPy_1745, spy:SPy_1758, spz:M5005_Spy1487, spy:SPy_1749, spy:SPy_0440, spy:SPy_1748, spy:SPy_1750